Lactobacillus plantarum strain P42 (Tjmoutinho/Lactobacillus): Transport
Organism: Lactiplantibacillus plantarum
111 reactions and 128 genes.
The model file names no subsystems; reactions are grouped by the subsystem or pathway that their identifiers have in BiGG, VMH, KEGG or MetaCyc, so a group may be only a fragment of its pathway.

1. hydrogenase (ubiquinone-8: 2 protons) (rxn10118_c), EC 1.18.99.1
   2 H+ [cytosol] + H2 [cytosol] + Ubiquinone-8 [cytosol] → 2 H+ [extracellular] + Ubiquinol-8 [cytosol]
   Genes: 1590_._329_._peg_._1399

2. L-methionine R-oxide transport via ABC system (rxn05614_c)
   H2O [cytosol] + ATP [cytosol] + L-methionine R-oxide [extracellular] → ADP [cytosol] + Phosphate [cytosol] + H+ [cytosol] + L-methionine R-oxide [cytosol]
   Genes: (1590_._329_._peg_._1680 or 1590_._329_._peg_._1923 or 1590_._329_._peg_._717) and (1590_._329_._peg_._1682 or 1590_._329_._peg_._1924 or 1590_._329_._peg_._716)

3. Lead (Pb+2) ABC transporter (rxn10344_c)
   H2O [cytosol] + ATP [cytosol] + Pb [cytosol] → ADP [cytosol] + Phosphate [cytosol] + H+ [cytosol] + Pb [extracellular]
   Genes: 1590_._329_._peg_._1138 or 1590_._329_._peg_._12 or 1590_._329_._peg_._42

4. glycine transport in/out via proton symport (rxn05582_c), EC 2.A.3.1.-
   Glycine [extracellular] + H+ [extracellular] ⇌ Glycine [cytosol] + H+ [cytosol]
   Genes: 1590_._329_._peg_._1831 or 1590_._329_._peg_._22 or 1590_._329_._peg_._774

5. oligopeptide-transporting ATPase (rxn05542_c), EC 3.6.3.23, 3.A.1.5.-
   H2O [cytosol] + ATP [cytosol] + L-alanylglycine [extracellular] → ADP [cytosol] + Phosphate [cytosol] + H+ [cytosol] + L-alanylglycine [cytosol]
   Genes: (1590_._329_._peg_._2230 or 1590_._329_._peg_._2992) or (1590_._329_._peg_._2232 or 1590_._329_._peg_._2990) or (1590_._329_._peg_._2231 or 1590_._329_._peg_._2991) or (1590_._329_._peg_._1530 or 1590_._329_._peg_._2234 or 1590_._329_._peg_._2805 or 1590_._329_._peg_._288 or 1590_._329_._peg_._2988 or 1590_._329_._peg_._307 or 1590_._329_._peg_._3126 or 1590_._329_._peg_._3127 or 1590_._329_._peg_._371)

6. Dipeptide transport via ABC system (ala-thr) (rxn05545_c), EC 3.A.1.5.-
   H2O [cytosol] + ATP [cytosol] + ala-L-Thr-L [extracellular] → ADP [cytosol] + Phosphate [cytosol] + H+ [cytosol] + ala-L-Thr-L [cytosol]
   Genes: (1590_._329_._peg_._2230 or 1590_._329_._peg_._2992) or (1590_._329_._peg_._2232 or 1590_._329_._peg_._2990) or (1590_._329_._peg_._2231 or 1590_._329_._peg_._2991) or (1590_._329_._peg_._1530 or 1590_._329_._peg_._2234 or 1590_._329_._peg_._2805 or 1590_._329_._peg_._288 or 1590_._329_._peg_._2988 or 1590_._329_._peg_._307 or 1590_._329_._peg_._3126 or 1590_._329_._peg_._3127 or 1590_._329_._peg_._371)

7. Dipeptide transport via ABC system (ala-glu) (rxn05541_c), EC 3.A.1.5.-
   H2O [cytosol] + ATP [cytosol] + ala-L-glu-L [extracellular] → ADP [cytosol] + Phosphate [cytosol] + H+ [cytosol] + ala-L-glu-L [cytosol]
   Genes: (1590_._329_._peg_._2230 or 1590_._329_._peg_._2992) or (1590_._329_._peg_._2232 or 1590_._329_._peg_._2990) or (1590_._329_._peg_._2231 or 1590_._329_._peg_._2991) or (1590_._329_._peg_._1530 or 1590_._329_._peg_._2234 or 1590_._329_._peg_._2805 or 1590_._329_._peg_._288 or 1590_._329_._peg_._2988 or 1590_._329_._peg_._307 or 1590_._329_._peg_._3126 or 1590_._329_._peg_._3127 or 1590_._329_._peg_._371)

8. salicin transport via PEP:Pyr PTS (rxn05647_c)
   Phosphoenolpyruvate [cytosol] + Salicin [extracellular] ⇌ Pyruvate [cytosol] + Salicin-6P [cytosol]
   Genes: (1590_._329_._peg_._150 or 1590_._329_._peg_._154 or 1590_._329_._peg_._1621 or 1590_._329_._peg_._1639) and (1590_._329_._peg_._150 or 1590_._329_._peg_._154 or 1590_._329_._peg_._1621 or 1590_._329_._peg_._1639) and (1590_._329_._peg_._150 or 1590_._329_._peg_._154 or 1590_._329_._peg_._1621 or 1590_._329_._peg_._1639 or 1590_._329_._peg_._3160) and 1590_._329_._peg_._3147

9. D-glucosamine transport via PEP:Pyr PTS (rxn05569_c)
   Phosphoenolpyruvate [cytosol] + GLUM [extracellular] ⇌ Pyruvate [cytosol] + D-Glucosamine phosphate [cytosol]
   Genes: 1590_._329_._peg_._3147

10. D-fructose transport via PEP:Pyr PTS (rxn05560_c)
   Phosphoenolpyruvate [cytosol] + D-Fructose [extracellular] ⇌ Pyruvate [cytosol] + D-fructose-1-phosphate [cytosol]
   Genes: 1590_._329_._peg_._3147 and 1590_._329_._peg_._996 and 1590_._329_._peg_._996 and 1590_._329_._peg_._996

11. mannitol transport via PEP:Pyr PTS (rxn05617_c)
   Phosphoenolpyruvate [cytosol] + D-Mannitol [extracellular] ⇌ Pyruvate [cytosol] + D-mannitol-1-phosphate [cytosol]
   Genes: 1590_._329_._peg_._2281 and 1590_._329_._peg_._2281 and 1590_._329_._peg_._2283 and 1590_._329_._peg_._3147

12. maltose transport via PEP:Pyr PTS (rxn05607_c)
   Phosphoenolpyruvate [cytosol] + Maltose [extracellular] ⇌ Pyruvate [cytosol] + maltose-6-phosphate [cytosol]
   Genes: 1590_._329_._peg_._3147

13. sucrose transport via PEP:Pyr PTS (rxn05655_c)
   Phosphoenolpyruvate [cytosol] + Sucrose [extracellular] ⇌ Pyruvate [cytosol] + 6-Phosphosucrose [cytosol]
   Genes: (1590_._329_._peg_._2183 or 1590_._329_._peg_._451) and (1590_._329_._peg_._2183 or 1590_._329_._peg_._451) and 1590_._329_._peg_._3147

14. Galactitol transport via PEP:Pyr PTS (rxn05567_c)
   Phosphoenolpyruvate [cytosol] + Dulcose [extracellular] ⇌ Pyruvate [cytosol] + Galactitol 1-phosphate [cytosol]
   Genes: (1590_._329_._peg_._172 or 1590_._329_._peg_._213) and 1590_._329_._peg_._173 and 1590_._329_._peg_._3147

15. N-Acetyl-D-glucosamine transport via PEP:Pyr PTS (rxn05485_c)
   Phosphoenolpyruvate [cytosol] + N-Acetyl-D-glucosamine [extracellular] ⇌ Pyruvate [cytosol] + N-Acetyl-D-glucosamine 6-phosphate [cytosol]
   Genes: (1590_._329_._peg_._2663 or 1590_._329_._peg_._2880) and (1590_._329_._peg_._2663 or 1590_._329_._peg_._2880) and 1590_._329_._peg_._3147

16. arbutin transport via PEP:Pyr PTS (rxn05501_c)
   Phosphoenolpyruvate [cytosol] + Ursin [extracellular] ⇌ Pyruvate [cytosol] + Arbutin-6P [cytosol]
   Genes: (1590_._329_._peg_._150 or 1590_._329_._peg_._154 or 1590_._329_._peg_._1621 or 1590_._329_._peg_._1639) and (1590_._329_._peg_._150 or 1590_._329_._peg_._154 or 1590_._329_._peg_._1621 or 1590_._329_._peg_._1639) and (1590_._329_._peg_._150 or 1590_._329_._peg_._154 or 1590_._329_._peg_._1621 or 1590_._329_._peg_._1639 or 1590_._329_._peg_._3160) and 1590_._329_._peg_._3147

17. D-sorbitol transport via PEP:Pyr PTS (rxn10184_c)
   Phosphoenolpyruvate [cytosol] + Sorbitol [extracellular] ⇌ Pyruvate [cytosol] + Sorbitol 6-phosphate [cytosol]
   Genes: (1590_._329_._peg_._230 or 1590_._329_._peg_._261) and 1590_._329_._peg_._259 and 1590_._329_._peg_._3147

18. D-mannose transport via PEP:Pyr PTS (rxn05610_c)
   Phosphoenolpyruvate [cytosol] + D-Mannose [extracellular] ⇌ Pyruvate [cytosol] + D-mannose-6-phosphate [cytosol]
   Genes: 1590_._329_._peg_._2419 or ((1590_._329_._peg_._2417 or 1590_._329_._peg_._2422 or 1590_._329_._peg_._2423) and (1590_._329_._peg_._2417 or 1590_._329_._peg_._2422 or 1590_._329_._peg_._2423) and 1590_._329_._peg_._2418 and 1590_._329_._peg_._3147)

19. D-glucose transport via PEP:Pyr PTS (rxn05226_c)
   D-Glucose [extracellular] + Phosphoenolpyruvate [cytosol] ⇌ Pyruvate [cytosol] + D-glucose-6-phosphate [cytosol]
   Genes: 1590_._329_._peg_._3147

20. trehalose transport via PEP:Pyr PTS (rxn02005_c)
   Phosphoenolpyruvate [cytosol] + TRHL [extracellular] ⇌ Pyruvate [cytosol] + Trehalose 6-phosphate [cytosol]
   Genes: (1590_._329_._peg_._2202 or 1590_._329_._peg_._2310 or 1590_._329_._peg_._2311) and (1590_._329_._peg_._2202 or 1590_._329_._peg_._2310 or 1590_._329_._peg_._2311) and 1590_._329_._peg_._3147

21. cellobiose transport via PEP:Pyr PTS (rxn05518_c)
   Phosphoenolpyruvate [cytosol] + CELB [extracellular] ⇌ Pyruvate [cytosol] + cellobiose 6-phoshate [cytosol]
   Genes: ((1590_._329_._peg_._1100 or 1590_._329_._peg_._1422 or 1590_._329_._peg_._145 or 1590_._329_._peg_._1772 or 1590_._329_._peg_._1775 or 1590_._329_._peg_._2294 or 1590_._329_._peg_._2332 or 1590_._329_._peg_._3161) and (1590_._329_._peg_._2720 or 1590_._329_._peg_._3159)) or (1590_._329_._peg_._1099 or 1590_._329_._peg_._2721 or 1590_._329_._peg_._3160)

22. Cadmium-translocating P-type ATPase (rxn05516_c), EC 3.6.3.3, 3.6.3.46, 3.A.3.-.-
   H2O [cytosol] + ATP [cytosol] + Cd2+ [cytosol] → ADP [cytosol] + Phosphate [cytosol] + H+ [cytosol] + Cd2+ [extracellular]
   Genes: 1590_._329_._peg_._1138 or 1590_._329_._peg_._12 or 1590_._329_._peg_._42

23. ATP phosphohydrolase (glycerol-3-phosphate-importing) (rxn05158_c), EC 3.6.3.20, 7.6.2.j
   H2O [cytosol] + ATP [cytosol] + Glycerol-3-phosphate [extracellular] → ADP [cytosol] + Phosphate [cytosol] + H+ [cytosol] + Glycerol-3-phosphate [cytosol]
   Genes: 1590_._329_._peg_._2577 or 1590_._329_._peg_._2576

24. H2Ot5 (rxn05319_c)
   H2O [cytosol] → H2O [extracellular]

25. Na+/glutamate symport (rxn05298_c)
   L-Glutamate [extracellular] + Na+ [extracellular] ⇌ L-Glutamate [cytosol] + Na+ [cytosol]
   Genes: 1590_._329_._peg_._2098

26. L-arabinose transport via proton symport (rxn05500_c)
   H+ [extracellular] + L-Arabinose [extracellular] ⇌ H+ [cytosol] + L-Arabinose [cytosol]
   Genes: 1590_._329_._peg_._182

27. oligopeptide-transporting ATPase (rxn05539_c), EC 3.6.3.23, 3.A.1.5.-
   H2O [cytosol] + ATP [cytosol] + Cys-Gly [extracellular] → ADP [cytosol] + Phosphate [cytosol] + H+ [cytosol] + Cys-Gly [cytosol]
   Genes: (1590_._329_._peg_._2230 or 1590_._329_._peg_._2992) or (1590_._329_._peg_._2232 or 1590_._329_._peg_._2990) or (1590_._329_._peg_._2231 or 1590_._329_._peg_._2991) or (1590_._329_._peg_._1530 or 1590_._329_._peg_._2234 or 1590_._329_._peg_._2805 or 1590_._329_._peg_._288 or 1590_._329_._peg_._2988 or 1590_._329_._peg_._307 or 1590_._329_._peg_._3126 or 1590_._329_._peg_._3127 or 1590_._329_._peg_._371)

28. D-gluconate transport via proton symport, reversible (rxn05571_c)
   H+ [extracellular] + GLCN [extracellular] ⇌ H+ [cytosol] + GLCN [cytosol]
   Genes: 1590_._329_._peg_._2976

29. Ammonia transport via diffusion (rxn05466_c)
   NH3 [extracellular] ⇌ NH3 [cytosol]
   Genes: 1590_._329_._peg_._1693

30. iron (II) transport via ABC system (rxn05555_c)
   H2O [cytosol] + ATP [cytosol] + Fe2+ [extracellular] → ADP [cytosol] + Phosphate [cytosol] + H+ [cytosol] + Fe2+ [cytosol]
   Genes: 1590_._329_._peg_._463

31. oligopeptide-transporting ATPase (rxn05535_c), EC 3.6.3.23, 3.A.1.5.-
   H2O [cytosol] + ATP [cytosol] + Gly-Met [extracellular] → ADP [cytosol] + Phosphate [cytosol] + H+ [cytosol] + Gly-Met [cytosol]
   Genes: (1590_._329_._peg_._2230 or 1590_._329_._peg_._2992) or (1590_._329_._peg_._2232 or 1590_._329_._peg_._2990) or (1590_._329_._peg_._2231 or 1590_._329_._peg_._2991) or (1590_._329_._peg_._1530 or 1590_._329_._peg_._2234 or 1590_._329_._peg_._2805 or 1590_._329_._peg_._288 or 1590_._329_._peg_._2988 or 1590_._329_._peg_._307 or 1590_._329_._peg_._3126 or 1590_._329_._peg_._3127 or 1590_._329_._peg_._371)

32. phosphate-transporting ATPase (rxn05145_c), EC 3.6.3.27, 3.A.1.7.-, 7.3.2.1
   H2O [cytosol] + ATP [cytosol] + Phosphate [extracellular] ⇌ ADP [cytosol] + 2 Phosphate [cytosol] + H+ [cytosol]
   Genes: (1590_._329_._peg_._1480 or 1590_._329_._peg_._1490) and (1590_._329_._peg_._1493 or 1590_._329_._peg_._1494) and 1590_._329_._peg_._1491 and 1590_._329_._peg_._1492

33. nonpolar-amino-acid-transporting ATPase (rxn05219_c), EC 3.6.3.22
   H2O [cytosol] + ATP [cytosol] + L-Methionine [extracellular] → ADP [cytosol] + Phosphate [cytosol] + L-Methionine [cytosol] + H+ [cytosol]
   Genes: (1590_._329_._peg_._1680 or 1590_._329_._peg_._1923 or 1590_._329_._peg_._717) and (1590_._329_._peg_._1682 or 1590_._329_._peg_._1924 or 1590_._329_._peg_._716)

34. cytochrome oxidase bo3 (ubiquinol-8: 2.5 protons) (rxn10113_c)
   0.5 O2 [cytosol] + 2.5 H+ [cytosol] + Ubiquinol-8 [cytosol] → H2O [cytosol] + 2.5 H+ [extracellular] + Ubiquinone-8 [cytosol]
   Genes: 1590_._329_._peg_._1399 and 1590_._329_._peg_._1400

35. Choline ABC transport (rxn05184_c)
   H2O [cytosol] + ATP [cytosol] + Choline sulfate [extracellular] → ADP [cytosol] + Phosphate [cytosol] + H+ [cytosol] + Choline sulfate [cytosol]
   Genes: 1590_._329_._peg_._594

36. zinc transport via ABC system (rxn05150_c), EC 3.A.1.15.-, 7.2.2.s
   H2O [cytosol] + ATP [cytosol] + Zn2+ [extracellular] → ADP [cytosol] + Phosphate [cytosol] + Zn2+ [cytosol] + H+ [cytosol]
   Genes: 1590_._329_._peg_._1797

37. choline transport via ABC system (rxn05159_c)
   H2O [cytosol] + ATP [cytosol] + Choline [extracellular] → ADP [cytosol] + Phosphate [cytosol] + H+ [cytosol] + Choline [cytosol]
   Genes: 1590_._329_._peg_._594

38. oligopeptide-transporting ATPase (rxn05533_c), EC 3.6.3.23, 3.A.1.5.-
   H2O [cytosol] + ATP [cytosol] + ala-L-asp-L [extracellular] → ADP [cytosol] + Phosphate [cytosol] + H+ [cytosol] + ala-L-asp-L [cytosol]
   Genes: (1590_._329_._peg_._2230 or 1590_._329_._peg_._2992) or (1590_._329_._peg_._2232 or 1590_._329_._peg_._2990) or (1590_._329_._peg_._2231 or 1590_._329_._peg_._2991) or (1590_._329_._peg_._1530 or 1590_._329_._peg_._2234 or 1590_._329_._peg_._2805 or 1590_._329_._peg_._288 or 1590_._329_._peg_._2988 or 1590_._329_._peg_._307 or 1590_._329_._peg_._3126 or 1590_._329_._peg_._3127 or 1590_._329_._peg_._371)

39. Gly-Phe ABC transporters (rxn12850_c), EC 3.A.1.5.-
   H2O [cytosol] + ATP [cytosol] + Gly-Phe [extracellular] → ADP [cytosol] + Phosphate [cytosol] + H+ [cytosol] + Gly-Phe [cytosol]
   Genes: (1590_._329_._peg_._2230 or 1590_._329_._peg_._2992) or (1590_._329_._peg_._2232 or 1590_._329_._peg_._2990) or (1590_._329_._peg_._2231 or 1590_._329_._peg_._2991) or (1590_._329_._peg_._1530 or 1590_._329_._peg_._2234 or 1590_._329_._peg_._2805 or 1590_._329_._peg_._288 or 1590_._329_._peg_._2988 or 1590_._329_._peg_._307 or 1590_._329_._peg_._3126 or 1590_._329_._peg_._3127 or 1590_._329_._peg_._371)

40. D-serine transport via proton symport (rxn05649_c), EC 2.A.3.1.-
   H+ [extracellular] + D-Serine [extracellular] ⇌ H+ [cytosol] + D-Serine [cytosol]
   Genes: 1590_._329_._peg_._1831 or 1590_._329_._peg_._22 or 1590_._329_._peg_._774

41. SERt2 (rxn05307_c), EC 2.A.42.-.-
   L-Serine [extracellular] + H+ [extracellular] ⇌ L-Serine [cytosol] + H+ [cytosol]
   Genes: (1590_._329_._peg_._1831 or 1590_._329_._peg_._22 or 1590_._329_._peg_._774) or 1590_._329_._peg_._1814

42. D-xylose transport in via proton symport (rxn05671_c)
   H+ [extracellular] + Xylose [extracellular] ⇌ H+ [cytosol] + Xylose [cytosol]
   Genes: 1590_._329_._peg_._182 or (1590_._329_._peg_._1671 or 1590_._329_._peg_._2409)

43. ferrichrome transport via ABC system (rxn05188_c)
   H2O [cytosol] + ATP [cytosol] + Ferrichrome [extracellular] → ADP [cytosol] + Phosphate [cytosol] + H+ [cytosol] + Ferrichrome [cytosol]
   Genes: 1590_._329_._peg_._1182

44. D-methionine transport via ABC system (rxn05183_c), EC 7.4.2.j
   H2O [cytosol] + ATP [cytosol] + D-Methionine [extracellular] → ADP [cytosol] + Phosphate [cytosol] + H+ [cytosol] + D-Methionine [cytosol]
   Genes: (1590_._329_._peg_._1680 or 1590_._329_._peg_._1923 or 1590_._329_._peg_._717) and (1590_._329_._peg_._1682 or 1590_._329_._peg_._1924 or 1590_._329_._peg_._716)

45. Butyro-betaine ABC transport (rxn05193_c)
   H2O [cytosol] + ATP [cytosol] + Butyro-betaine [extracellular] → ADP [cytosol] + Phosphate [cytosol] + H+ [cytosol] + Butyro-betaine [cytosol]
   Genes: (1590_._329_._peg_._1709 or 1590_._329_._peg_._3171) and (1590_._329_._peg_._1709 or 1590_._329_._peg_._3172) and (1590_._329_._peg_._1710 or 1590_._329_._peg_._3170)

46. Gly-Cys ABC transporters (rxn12848_c), EC 3.A.1.5.-
   H2O [cytosol] + ATP [cytosol] + Gly-Cys [extracellular] → ADP [cytosol] + Phosphate [cytosol] + H+ [cytosol] + Gly-Cys [cytosol]
   Genes: (1590_._329_._peg_._2230 or 1590_._329_._peg_._2992) or (1590_._329_._peg_._2232 or 1590_._329_._peg_._2990) or (1590_._329_._peg_._2231 or 1590_._329_._peg_._2991) or (1590_._329_._peg_._1530 or 1590_._329_._peg_._2234 or 1590_._329_._peg_._2805 or 1590_._329_._peg_._288 or 1590_._329_._peg_._2988 or 1590_._329_._peg_._307 or 1590_._329_._peg_._3126 or 1590_._329_._peg_._3127 or 1590_._329_._peg_._371)

47. Xanthine ion-coupled transport (rxn05202_c), EC 2.A.40.-.-
   H+ [extracellular] + XAN [extracellular] ⇌ H+ [cytosol] + XAN [cytosol]
   Genes: 1590_._329_._peg_._2085

48. oligopeptide-transporting ATPase (rxn05547_c), EC 3.6.3.23, 3.A.1.5.-
   H2O [cytosol] + ATP [cytosol] + Gly-Gln [extracellular] → ADP [cytosol] + Phosphate [cytosol] + H+ [cytosol] + Gly-Gln [cytosol]
   Genes: (1590_._329_._peg_._2230 or 1590_._329_._peg_._2992) or (1590_._329_._peg_._2232 or 1590_._329_._peg_._2990) or (1590_._329_._peg_._2231 or 1590_._329_._peg_._2991) or (1590_._329_._peg_._1530 or 1590_._329_._peg_._2234 or 1590_._329_._peg_._2805 or 1590_._329_._peg_._288 or 1590_._329_._peg_._2988 or 1590_._329_._peg_._307 or 1590_._329_._peg_._3126 or 1590_._329_._peg_._3127 or 1590_._329_._peg_._371)

49. allantoin transport in via proton symport (rxn05682_c)
   H+ [extracellular] + Allantoin [extracellular] ⇌ H+ [cytosol] + Allantoin [cytosol]
   Genes: 1590_._329_._peg_._50

50. riboflavin transport in via proton symport (rxn05645_c)
   H+ [extracellular] + Riboflavin [extracellular] ⇌ H+ [cytosol] + Riboflavin [cytosol]
   Genes: 1590_._329_._peg_._2514

51. D-alanine transport via proton symport (rxn05494_c), EC 2.A.3.1.-
   H+ [extracellular] + D-Alanine [extracellular] ⇌ H+ [cytosol] + D-Alanine [cytosol]
   Genes: (1590_._329_._peg_._1831 or 1590_._329_._peg_._22 or 1590_._329_._peg_._774) or (1590_._329_._peg_._1831 or 1590_._329_._peg_._22 or 1590_._329_._peg_._774)

52. D-galactose transport in via proton symport (rxn05566_c)
   H+ [extracellular] + Galactose [extracellular] ⇌ H+ [cytosol] + Galactose [cytosol]
   Genes: 1590_._329_._peg_._182

53. cytosine transport in via proton symport (rxn05527_c)
   H+ [extracellular] + Cytosine [extracellular] ⇌ H+ [cytosol] + Cytosine [cytosol]
   Genes: 1590_._329_._peg_._50

54. Na+/malate symporter (rxn05207_c)
   L-Malate [extracellular] + Na+ [extracellular] ⇌ L-Malate [cytosol] + Na+ [cytosol]
   Genes: 1590_._329_._peg_._1379 or 1590_._329_._peg_._340

55. Maltose permease MAL31 (rxn05605_c), EC 2.A.56.-.-
   H+ [extracellular] + L-Malate [extracellular] ⇌ H+ [cytosol] + L-Malate [cytosol]
   Genes: 1590_._329_._peg_._1379 or 1590_._329_._peg_._340

56. Thiamine transporter (rxn09657_c)
   H+ [extracellular] + Thiamin [extracellular] ⇌ H+ [cytosol] + Thiamin [cytosol]
   Genes: 1590_._329_._peg_._50

57. L-lactate reversible transport via proton symport (rxn05602_c)
   H+ [extracellular] + L-Lactate [extracellular] ⇌ H+ [cytosol] + L-Lactate [cytosol]
   Genes: 1590_._329_._peg_._777

58. L-lysine reversible transport via proton symport (rxn09674_c)
   L-Lysine [extracellular] + H+ [extracellular] ⇌ L-Lysine [cytosol] + H+ [cytosol]
   Genes: 1590_._329_._peg_._1304

59. Glycine betaine transport via ABC system (rxn05181_c), EC 3.A.1.12.-
   H2O [cytosol] + ATP [cytosol] + BET [extracellular] → ADP [cytosol] + Phosphate [cytosol] + H+ [cytosol] + BET [cytosol]
   Genes: ((1590_._329_._peg_._1709 or 1590_._329_._peg_._3171) and (1590_._329_._peg_._1709 or 1590_._329_._peg_._3172) and (1590_._329_._peg_._1710 or 1590_._329_._peg_._3170)) or (1590_._329_._peg_._1710 or 1590_._329_._peg_._3170)

60. Gly-Try ABC transporters (rxn12851_c), EC 3.A.1.5.-
   H2O [cytosol] + ATP [cytosol] + Gly-Tyr [extracellular] → ADP [cytosol] + Phosphate [cytosol] + H+ [cytosol] + Gly-Tyr [cytosol]
   Genes: (1590_._329_._peg_._2230 or 1590_._329_._peg_._2992) or (1590_._329_._peg_._2232 or 1590_._329_._peg_._2990) or (1590_._329_._peg_._2231 or 1590_._329_._peg_._2991) or (1590_._329_._peg_._1530 or 1590_._329_._peg_._2234 or 1590_._329_._peg_._2805 or 1590_._329_._peg_._288 or 1590_._329_._peg_._2988 or 1590_._329_._peg_._307 or 1590_._329_._peg_._3126 or 1590_._329_._peg_._3127 or 1590_._329_._peg_._371)

61. ATP phosphohydrolase (ferric-ion-transporting) (rxn05195_c), EC 3.6.3.30, 7.2.2.e
   H2O [cytosol] + ATP [cytosol] + fe3 [extracellular] → ADP [cytosol] + Phosphate [cytosol] + H+ [cytosol] + fe3 [cytosol]

62. Proton sodium antiport (rxn05209_c)
   H+ [cytosol] + Na+ [extracellular] ⇌ H+ [extracellular] + Na+ [cytosol]
   Genes: (1590_._329_._peg_._1742 or 1590_._329_._peg_._2105 or 1590_._329_._peg_._3075) or (1590_._329_._peg_._1559 or 1590_._329_._peg_._1636 or 1590_._329_._peg_._2006 or 1590_._329_._peg_._2058) or (1590_._329_._peg_._1559 or 1590_._329_._peg_._1636 or 1590_._329_._peg_._2006 or 1590_._329_._peg_._2058)

63. Nitrate reductase (Menaquinol-8) (rxn10121_c)
   2 H+ [cytosol] + Nitrate [cytosol] + Menaquinol 8 [cytosol] ⇌ H2O [cytosol] + 2 H+ [extracellular] + Nitrite [cytosol] + Menaquinone 8 [cytosol]
   Genes: 1590_._329_._peg_._493 and 1590_._329_._peg_._494 and 1590_._329_._peg_._495 and 1590_._329_._peg_._496

64. manganese transport in via proton symport (rxn05618_c), EC 2.A.55.-.-
   Mn2+ [extracellular] + H+ [extracellular] → Mn2+ [cytosol] + H+ [cytosol]
   Genes: 1590_._329_._peg_._2322 or 1590_._329_._peg_._2683 or 1590_._329_._peg_._3063

65. cobalt transport in/out via permease (no H+) (rxn10474_c)
   Co2+ [cytosol] ⇌ Co2+ [extracellular]
   Genes: 1590_._329_._peg_._1087

66. Nitrate reductase (Ubiquinol-8) (rxn10120_c), EC 1.7.99.4
   2 H+ [cytosol] + Nitrate [cytosol] + Ubiquinol-8 [cytosol] → H2O [cytosol] + 2 H+ [extracellular] + Nitrite [cytosol] + Ubiquinone-8 [cytosol]
   Genes: 1590_._329_._peg_._493 and 1590_._329_._peg_._494 and 1590_._329_._peg_._495 and 1590_._329_._peg_._496

67. arsenobetaine transport in via ABC system (rxn05504_c)
   H2O [cytosol] + ATP [cytosol] + ARSENOBETAINE [extracellular] → ADP [cytosol] + Phosphate [cytosol] + H+ [cytosol] + ARSENOBETAINE [cytosol]
   Genes: (1590_._329_._peg_._1709 or 1590_._329_._peg_._3171) and (1590_._329_._peg_._1709 or 1590_._329_._peg_._3172) and (1590_._329_._peg_._1710 or 1590_._329_._peg_._3170)

68. L-methionine S-oxide transport via ABC system (rxn05613_c)
   H2O [cytosol] + ATP [cytosol] + L-Methionine S-oxide [extracellular] → ADP [cytosol] + Phosphate [cytosol] + H+ [cytosol] + L-Methionine S-oxide [cytosol]
   Genes: (1590_._329_._peg_._1680 or 1590_._329_._peg_._1923 or 1590_._329_._peg_._717) and (1590_._329_._peg_._1682 or 1590_._329_._peg_._1924 or 1590_._329_._peg_._716)

69. Transport of a-ketoglutarate, extracellular (rxn05493_c), EC 2.A.1.6.-
   2-Oxoglutarate [extracellular] + H+ [extracellular] ⇌ 2-Oxoglutarate [cytosol] + H+ [cytosol]
   Genes: 1590_._329_._peg_._1379 or 1590_._329_._peg_._340

70. Mercury (Hg+2) ABC transporter (rxn10343_c)
   H2O [cytosol] + ATP [cytosol] + Hg2+ [cytosol] → ADP [cytosol] + Phosphate [cytosol] + H+ [cytosol] + Hg2+ [extracellular]
   Genes: 1590_._329_._peg_._1138 or 1590_._329_._peg_._12 or 1590_._329_._peg_._42

71. oligopeptide-transporting ATPase (rxn05544_c), EC 3.6.3.23, 3.A.1.5.-
   H2O [cytosol] + ATP [cytosol] + Ala-Leu [extracellular] → ADP [cytosol] + Phosphate [cytosol] + H+ [cytosol] + Ala-Leu [cytosol]
   Genes: (1590_._329_._peg_._2230 or 1590_._329_._peg_._2992) or (1590_._329_._peg_._2232 or 1590_._329_._peg_._2990) or (1590_._329_._peg_._2231 or 1590_._329_._peg_._2991) or (1590_._329_._peg_._1530 or 1590_._329_._peg_._2234 or 1590_._329_._peg_._2805 or 1590_._329_._peg_._288 or 1590_._329_._peg_._2988 or 1590_._329_._peg_._307 or 1590_._329_._peg_._3126 or 1590_._329_._peg_._3127 or 1590_._329_._peg_._371)

72. oligopeptide-transporting ATPase (rxn05537_c), EC 3.6.3.23
   H2O [cytosol] + ATP [cytosol] + gly-asp-L [extracellular] → ADP [cytosol] + Phosphate [cytosol] + H+ [cytosol] + gly-asp-L [cytosol]
   Genes: (1590_._329_._peg_._2230 or 1590_._329_._peg_._2992) or (1590_._329_._peg_._2232 or 1590_._329_._peg_._2990) or (1590_._329_._peg_._2231 or 1590_._329_._peg_._2991) or (1590_._329_._peg_._1530 or 1590_._329_._peg_._2234 or 1590_._329_._peg_._2805 or 1590_._329_._peg_._288 or 1590_._329_._peg_._2988 or 1590_._329_._peg_._307 or 1590_._329_._peg_._3126 or 1590_._329_._peg_._3127 or 1590_._329_._peg_._371)

73. Citrate transport via succinate antiport (rxn10150_c)
   Succinate [cytosol] + Citrate [extracellular] ⇌ Succinate [extracellular] + Citrate [cytosol]
   Genes: 1590_._329_._peg_._1368

74. cytochrome oxidase bd (menaquinol-8: 2 protons) (rxn10806_c)
   0.5 O2 [cytosol] + 2 H+ [cytosol] + Menaquinol 8 [cytosol] → H2O [cytosol] + 2 H+ [extracellular] + Menaquinone 8 [cytosol]
   Genes: 1590_._329_._peg_._1399 or 1590_._329_._peg_._1400

75. monosaccharide-transporting ATPase (rxn05160_c), EC 3.6.3.17
   H2O [cytosol] + ATP [cytosol] + D-Ribose [extracellular] → ADP [cytosol] + Phosphate [cytosol] + H+ [cytosol] + D-Ribose [cytosol]
   Genes: 1590_._329_._peg_._265

76. Hypoxanthine ion-coupled transport (rxn05201_c)
   H+ [extracellular] + HYXN [extracellular] ⇌ H+ [cytosol] + HYXN [cytosol]
   Genes: 1590_._329_._peg_._1590 or 1590_._329_._peg_._2087

77. Crotono-betaine ABC transport (rxn05192_c)
   H2O [cytosol] + ATP [cytosol] + crotonobetaine [extracellular] → ADP [cytosol] + Phosphate [cytosol] + H+ [cytosol] + crotonobetaine [cytosol]
   Genes: (1590_._329_._peg_._1709 or 1590_._329_._peg_._3171) and (1590_._329_._peg_._1709 or 1590_._329_._peg_._3172) and (1590_._329_._peg_._1710 or 1590_._329_._peg_._3170)

78. Dipeptide transport via ABC system (gly-pro-L) (rxn05538_c), EC 3.A.1.5.-
   H2O [cytosol] + ATP [cytosol] + gly-pro-L [extracellular] → ADP [cytosol] + Phosphate [cytosol] + H+ [cytosol] + gly-pro-L [cytosol]
   Genes: (1590_._329_._peg_._2230 or 1590_._329_._peg_._2992) or (1590_._329_._peg_._2232 or 1590_._329_._peg_._2990) or (1590_._329_._peg_._2231 or 1590_._329_._peg_._2991) or (1590_._329_._peg_._1530 or 1590_._329_._peg_._2234 or 1590_._329_._peg_._2805 or 1590_._329_._peg_._288 or 1590_._329_._peg_._2988 or 1590_._329_._peg_._307 or 1590_._329_._peg_._3126 or 1590_._329_._peg_._3127 or 1590_._329_._peg_._371)

79. Gly-Leu ABC transporters (rxn12849_c), EC 3.A.1.5.-
   H2O [cytosol] + ATP [cytosol] + Gly-Leu [extracellular] → ADP [cytosol] + Phosphate [cytosol] + H+ [cytosol] + Gly-Leu [cytosol]
   Genes: (1590_._329_._peg_._2230 or 1590_._329_._peg_._2992) or (1590_._329_._peg_._2232 or 1590_._329_._peg_._2990) or (1590_._329_._peg_._2231 or 1590_._329_._peg_._2991) or (1590_._329_._peg_._1530 or 1590_._329_._peg_._2234 or 1590_._329_._peg_._2805 or 1590_._329_._peg_._288 or 1590_._329_._peg_._2988 or 1590_._329_._peg_._307 or 1590_._329_._peg_._3126 or 1590_._329_._peg_._3127 or 1590_._329_._peg_._371)

80. Biotin ABC transporter (rxn05223_c)
   H2O [cytosol] + ATP [cytosol] + BIOT [extracellular] → ADP [cytosol] + Phosphate [cytosol] + H+ [cytosol] + BIOT [cytosol]
   Genes: 1590_._329_._peg_._1676

81. ABC-type manganese permease complex (rxn05149_c), EC 3.6.3.35, 3.A.1.15.-, 7.2.2.c
   H2O [cytosol] + ATP [cytosol] + Mn2+ [extracellular] → ADP [cytosol] + Phosphate [cytosol] + Mn2+ [cytosol] + H+ [cytosol]
   Genes: 1590_._329_._peg_._1374 and 1590_._329_._peg_._1375 and 1590_._329_._peg_._1376

82. O2 transport via diffusion (rxn05468_c)
   O2 [extracellular] ⇌ O2 [cytosol]

83. Dipeptide transport via ABC system (gly-glu) (rxn05534_c)
   H2O [cytosol] + ATP [cytosol] + gly-glu-L [extracellular] → ADP [cytosol] + Phosphate [cytosol] + H+ [cytosol] + gly-glu-L [cytosol]
   Genes: (1590_._329_._peg_._2230 or 1590_._329_._peg_._2992) or (1590_._329_._peg_._2232 or 1590_._329_._peg_._2990) or (1590_._329_._peg_._2231 or 1590_._329_._peg_._2991) or (1590_._329_._peg_._1530 or 1590_._329_._peg_._2234 or 1590_._329_._peg_._2805 or 1590_._329_._peg_._288 or 1590_._329_._peg_._2988 or 1590_._329_._peg_._307 or 1590_._329_._peg_._3126 or 1590_._329_._peg_._3127 or 1590_._329_._peg_._371)

84. oligopeptide-transporting ATPase (rxn05540_c), EC 3.6.3.23, 3.A.1.5.-
   H2O [cytosol] + ATP [cytosol] + Ala-Gln [extracellular] → ADP [cytosol] + Phosphate [cytosol] + H+ [cytosol] + Ala-Gln [cytosol]
   Genes: (1590_._329_._peg_._2230 or 1590_._329_._peg_._2992) or (1590_._329_._peg_._2232 or 1590_._329_._peg_._2990) or (1590_._329_._peg_._2231 or 1590_._329_._peg_._2991) or (1590_._329_._peg_._1530 or 1590_._329_._peg_._2234 or 1590_._329_._peg_._2805 or 1590_._329_._peg_._288 or 1590_._329_._peg_._2988 or 1590_._329_._peg_._307 or 1590_._329_._peg_._3126 or 1590_._329_._peg_._3127 or 1590_._329_._peg_._371)

85. Uracil permease (rxn05197_c), EC 2.A.40.-.-
   H+ [extracellular] + Uracil [extracellular] ⇌ H+ [cytosol] + Uracil [cytosol]
   Genes: 1590_._329_._peg_._50 or 1590_._329_._peg_._1941

86. ATP phosphohydrolase (polar-amino-acid-importing) (rxn05155_c), EC 3.6.3.21, 7.4.2.1
   H2O [cytosol] + ATP [cytosol] + L-Glutamine [extracellular] → ADP [cytosol] + Phosphate [cytosol] + L-Glutamine [cytosol] + H+ [cytosol]
   Genes: 1590_._329_._peg_._1615

87. Dipeptide transport via ABC system (met-ala) (rxn05536_c), EC 3.A.1.5.-
   H2O [cytosol] + ATP [cytosol] + met-L-ala-L [extracellular] → ADP [cytosol] + Phosphate [cytosol] + H+ [cytosol] + met-L-ala-L [cytosol]
   Genes: (1590_._329_._peg_._2230 or 1590_._329_._peg_._2992) or (1590_._329_._peg_._2232 or 1590_._329_._peg_._2990) or (1590_._329_._peg_._2231 or 1590_._329_._peg_._2991) or (1590_._329_._peg_._1530 or 1590_._329_._peg_._2234 or 1590_._329_._peg_._2805 or 1590_._329_._peg_._288 or 1590_._329_._peg_._2988 or 1590_._329_._peg_._307 or 1590_._329_._peg_._3126 or 1590_._329_._peg_._3127 or 1590_._329_._peg_._371)

88. Dipeptide transport via ABC system (gly-asn) (rxn05546_c), EC 3.A.1.5.-
   H2O [cytosol] + ATP [cytosol] + gly-asn-L [extracellular] → ADP [cytosol] + Phosphate [cytosol] + H+ [cytosol] + gly-asn-L [cytosol]
   Genes: (1590_._329_._peg_._2230 or 1590_._329_._peg_._2992) or (1590_._329_._peg_._2232 or 1590_._329_._peg_._2990) or (1590_._329_._peg_._2231 or 1590_._329_._peg_._2991) or (1590_._329_._peg_._1530 or 1590_._329_._peg_._2234 or 1590_._329_._peg_._2805 or 1590_._329_._peg_._288 or 1590_._329_._peg_._2988 or 1590_._329_._peg_._307 or 1590_._329_._peg_._3126 or 1590_._329_._peg_._3127 or 1590_._329_._peg_._371)

89. Potassium uptake (rxn05206_c), EC 1.A.1.-.-
   K+ [extracellular] ⇌ K+ [cytosol]
   Genes: 1590_._329_._peg_._1850

90. oligopeptide-transporting ATPase (rxn05543_c), EC 3.6.3.23, 3.A.1.5.-
   H2O [cytosol] + ATP [cytosol] + Ala-His [extracellular] → ADP [cytosol] + Phosphate [cytosol] + H+ [cytosol] + Ala-His [cytosol]
   Genes: (1590_._329_._peg_._2230 or 1590_._329_._peg_._2992) or (1590_._329_._peg_._2232 or 1590_._329_._peg_._2990) or (1590_._329_._peg_._2231 or 1590_._329_._peg_._2991) or (1590_._329_._peg_._1530 or 1590_._329_._peg_._2234 or 1590_._329_._peg_._2805 or 1590_._329_._peg_._288 or 1590_._329_._peg_._2988 or 1590_._329_._peg_._307 or 1590_._329_._peg_._3126 or 1590_._329_._peg_._3127 or 1590_._329_._peg_._371)

91. thiamine transport via ABC system (rxn05177_c), EC 7.6.2.p
   H2O [cytosol] + ATP [cytosol] + Thiamin [extracellular] → ADP [cytosol] + Phosphate [cytosol] + H+ [cytosol] + Thiamin [cytosol]
   Genes: 1590_._329_._peg_._2270 and 1590_._329_._peg_._2271

92. Myo-inositol transporter 1 (rxn05593_c)
   H+ [extracellular] + L-Inositol [extracellular] ⇌ H+ [cytosol] + L-Inositol [cytosol]
   Genes: 1590_._329_._peg_._221

93. CO2 transporter via diffusion (rxn05467_c)
   CO2 [extracellular] ⇌ CO2 [cytosol]

94. Menaquinone transport (rxn12664_c)
   Menaquinone 7 [extracellular] → Menaquinone 7 [cytosol]

95. NADH dehydrogenase (demethylmenaquinone-8 & 2.8 protons) (rxn10124_c), EC 1.6.5.3
   NAD [cytosol] + 2.8 H+ [extracellular] + 2-Demethylmenaquinol 8 [cytosol] → NADH [cytosol] + 3.8 H+ [cytosol] + 2-Demethylmenaquinone 8 [cytosol]

96. nonpolar-amino-acid-transporting ATPase (rxn05179_c), EC 3.6.3.22
   H2O [cytosol] + ATP [cytosol] + L-Isoleucine [extracellular] → ADP [cytosol] + Phosphate [cytosol] + H+ [cytosol] + L-Isoleucine [cytosol]

97. ATP-dependent permease AUS1 (rxn12860_c)
   Lanosterol [extracellular] → Lanosterol [cytosol]

98. calcium transport in/out via proton antiporter (rxn05514_c), EC 2.A.19.-.-
   Ca2+ [extracellular] + H+ [cytosol] → Ca2+ [cytosol] + H+ [extracellular]

99. Octadecanoate transport via proton symport (rxn10161_c)
   H+ [extracellular] + ocdca [extracellular] → H+ [cytosol] + ocdca [cytosol]

100. spermidine transport via ABC system (rxn05175_c), EC 3.6.3.31
   H2O [cytosol] + ATP [cytosol] + Spermidine [extracellular] → ADP [cytosol] + Phosphate [cytosol] + H+ [cytosol] + Spermidine [cytosol]

101. chlorideion transport out via diffusion (rxn10473_c)
   Cl- [extracellular] → Cl- [cytosol]

102. folate transport via proton simport (rxn05255_c)
   H+ [extracellular] + Folate [extracellular] → H+ [cytosol] + Folate [cytosol]

103. Heme transport via ABC system (rxn05148_c)
   H2O [cytosol] + ATP [cytosol] + Heme [extracellular] → ADP [cytosol] + Phosphate [cytosol] + Heme [cytosol] + H+ [cytosol]

104. nonpolar-amino-acid-transporting ATPase (rxn05168_c), EC 3.6.3.22
   H2O [cytosol] + ATP [cytosol] + L-Valine [extracellular] → ADP [cytosol] + Phosphate [cytosol] + H+ [cytosol] + L-Valine [cytosol]

105. sulfate transport in via proton symport (rxn05651_c), EC 2.A.53.-.-
   Sulfate [extracellular] + H+ [extracellular] → Sulfate [cytosol] + H+ [cytosol]

106. Pantothenate sodium symporter (rxn10180_c)
   PAN [extracellular] + Na+ [extracellular] → PAN [cytosol] + Na+ [cytosol]

107. NMN permease (rxn10181_c)
   Nicotinamide ribonucleotide [extracellular] → Nicotinamide ribonucleotide [cytosol]

108. Copper transport via ABC system (rxn10481_c)
   H2O [cytosol] + ATP [cytosol] + Cu2+ [extracellular] → ADP [cytosol] + Phosphate [cytosol] + Cu2+ [cytosol] + H+ [cytosol]
   Genes: 1590_._329_._peg_._1138 or 1590_._329_._peg_._12 or 1590_._329_._peg_._42

109. Copper-transporting ATPase (rxn05528_c), EC 3.6.3.-, 3.6.3.4, 3.A.3.-.-
   H2O [cytosol] + ATP [cytosol] + Cu2+ [cytosol] → ADP [cytosol] + Phosphate [cytosol] + Cu2+ [extracellular] + H+ [cytosol]
   Genes: 1590_._329_._peg_._1138 or 1590_._329_._peg_._12 or 1590_._329_._peg_._42

110. Mg2+-importing ATPase (rxn10571_c), EC 3.6.3.2, 7.2.2.m
   H2O [cytosol] + ATP [cytosol] + Mg [extracellular] → ADP [cytosol] + Phosphate [cytosol] + H+ [cytosol] + Mg [cytosol]

111. magnesium transport in/out via permease (no H+) (rxn05616_c), EC 1.A.35.-.-
   Mg [cytosol] ⇌ Mg [extracellular]
   Genes: 1590_._329_._peg_._1087

Genes: 1590_._329_._peg_._1399, 1590_._329_._peg_._1680, 1590_._329_._peg_._1923, 1590_._329_._peg_._717, 1590_._329_._peg_._1682, 1590_._329_._peg_._1924, 1590_._329_._peg_._716, 1590_._329_._peg_._1138, 1590_._329_._peg_._12, 1590_._329_._peg_._42, 1590_._329_._peg_._1831, 1590_._329_._peg_._22, 1590_._329_._peg_._774, 1590_._329_._peg_._2230, 1590_._329_._peg_._2992, 1590_._329_._peg_._2232, 1590_._329_._peg_._2990, 1590_._329_._peg_._2231, 1590_._329_._peg_._2991, 1590_._329_._peg_._1530, 1590_._329_._peg_._2234, 1590_._329_._peg_._2805, 1590_._329_._peg_._288, 1590_._329_._peg_._2988, 1590_._329_._peg_._307, 1590_._329_._peg_._3126, 1590_._329_._peg_._3127, 1590_._329_._peg_._371, 1590_._329_._peg_._150, 1590_._329_._peg_._154, 1590_._329_._peg_._1621, 1590_._329_._peg_._1639, 1590_._329_._peg_._3160, 1590_._329_._peg_._3147, 1590_._329_._peg_._996, 1590_._329_._peg_._2577, 1590_._329_._peg_._2576, 1590_._329_._peg_._2098, 1590_._329_._peg_._182, 1590_._329_._peg_._2281, 1590_._329_._peg_._2283, 1590_._329_._peg_._2976, 1590_._329_._peg_._1693, 1590_._329_._peg_._463, 1590_._329_._peg_._1480, 1590_._329_._peg_._1490, 1590_._329_._peg_._1493, 1590_._329_._peg_._1494, 1590_._329_._peg_._1491, 1590_._329_._peg_._1492, 1590_._329_._peg_._1400, 1590_._329_._peg_._594, 1590_._329_._peg_._1797, 1590_._329_._peg_._2183, 1590_._329_._peg_._451, 1590_._329_._peg_._172, 1590_._329_._peg_._213, 1590_._329_._peg_._173, 1590_._329_._peg_._1814, 1590_._329_._peg_._1671, 1590_._329_._peg_._2409, 1590_._329_._peg_._1182, 1590_._329_._peg_._2663, 1590_._329_._peg_._2880, 1590_._329_._peg_._1709, 1590_._329_._peg_._3171, 1590_._329_._peg_._3172, 1590_._329_._peg_._1710, 1590_._329_._peg_._3170, 1590_._329_._peg_._2085, 1590_._329_._peg_._50, 1590_._329_._peg_._2514, 1590_._329_._peg_._230, 1590_._329_._peg_._261, 1590_._329_._peg_._259, 1590_._329_._peg_._1379, 1590_._329_._peg_._340, 1590_._329_._peg_._2419, 1590_._329_._peg_._2417, 1590_._329_._peg_._2422, 1590_._329_._peg_._2423, 1590_._329_._peg_._2418, 1590_._329_._peg_._777, 1590_._329_._peg_._1304, 1590_._329_._peg_._1742, 1590_._329_._peg_._2105, 1590_._329_._peg_._3075, 1590_._329_._peg_._1559, 1590_._329_._peg_._1636, 1590_._329_._peg_._2006, 1590_._329_._peg_._2058, 1590_._329_._peg_._493, 1590_._329_._peg_._494, 1590_._329_._peg_._495, 1590_._329_._peg_._496, 1590_._329_._peg_._2322, 1590_._329_._peg_._2683, 1590_._329_._peg_._3063, 1590_._329_._peg_._1087, 1590_._329_._peg_._1368, 1590_._329_._peg_._2202, 1590_._329_._peg_._2310, 1590_._329_._peg_._2311, 1590_._329_._peg_._265, 1590_._329_._peg_._1590, 1590_._329_._peg_._2087, 1590_._329_._peg_._1676, 1590_._329_._peg_._1374, 1590_._329_._peg_._1375, 1590_._329_._peg_._1376, 1590_._329_._peg_._1941, 1590_._329_._peg_._1615, 1590_._329_._peg_._1850, 1590_._329_._peg_._2270, 1590_._329_._peg_._2271, 1590_._329_._peg_._1100, 1590_._329_._peg_._1422, 1590_._329_._peg_._145, 1590_._329_._peg_._1772, 1590_._329_._peg_._1775, 1590_._329_._peg_._2294, 1590_._329_._peg_._2332, 1590_._329_._peg_._3161, 1590_._329_._peg_._2720, 1590_._329_._peg_._3159, 1590_._329_._peg_._1099, 1590_._329_._peg_._2721, 1590_._329_._peg_._221